De Novo Triacylglycerol Biosynthesis TG(20:3(8Z,11Z,14Z)/24:0/24:0) (SMP0068037, PW069047)

Organism: Mus musculus
Category: Metabolite Pathway / Metabolic

Summary:
A triglyceride (TG, triacylglycerol, TAG, or triacylglyceride) is an ester derived from glycerol and three fatty acids. Triglycerides are the main constituents of body fat in humans and other animals, as well as vegetable fat. They are also present in the blood to enable the bidirectional transference of adipose fat and blood glucose from the liver, and are a major component of human skin oils (Wikipedia). De novo biosynthesis of triglycerides is also known as the phosphatidic acid pathway, and it is mainly associated with the liver and adipose tissue. All membrane-localized enzymes are coloured dark green in the image. First, dihydroxyacetone phosphate (or glycerone phosphate) from glycolysis is used by the cytosolic enzyme glycerol-3-phosphate dehydrogenase [NAD(+)] to synthesize sn-glycerol 3-phosphate. Second, the mitochondrial outer membrane enzyme glycerol-3-phosphate acyltransferase esterifies an acyl-group to the sn-1 position of sn-glycerol 3-phosphate to form 1-acyl-sn-glycerol 3-phosphate (lysophosphatidic acid or LPA). The next three steps are localized to the endoplasmic reticulum membrane. The enzyme 1-acyl-sn-glycerol-3-phosphate acyltransferase converts LPA into phosphatidic acid (1,2-diacyl-sn-glycerol 3-phosphate) by esterifying an acyl-group to the sn-2 position of the glycerol backbone. Next, magnesium-dependent phosphatidate phosphatase catalyzes the conversion of phosphatidic acid into diacylglycerol. Last, the enzyme diacylglycerol O-acyltransferase synthesizes triacylglycerol from diacylglycerol and a fatty acyl-CoA.

Reactions and transport:
1. NADH + Dihydroxyacetone phosphate + Hydrogen Ion => NAD + Glycerol 3-phosphate; enzyme: Glycerol-3-phosphate dehydrogenase [NAD(+)], cytoplasmic (Gpd1)
2. Dihomo-gamma-Linolenoyl-CoA + Glycerol 3-phosphate => Coenzyme A + LPA(20:3(8Z,11Z,14Z)/0:0); enzyme: Glycerol-3-phosphate acyltransferase 1, mitochondrial (Gpam)
3. Transport: LPA(20:3(8Z,11Z,14Z)/0:0) [Mitochondrial Outer Membrane] => LPA(20:3(8Z,11Z,14Z)/0:0) [Endoplasmic Reticulum Membrane]
4. Tetracosanoyl-CoA + LPA(20:3(8Z,11Z,14Z)/0:0) => Coenzyme A + PA(20:3(8Z,11Z,14Z)/24:0); enzyme: 1-acyl-sn-glycerol-3-phosphate acyltransferase beta (Agpat2)
5. Water + PA(20:3(8Z,11Z,14Z)/24:0) => DG(20:3(8Z,11Z,14Z)/24:0/0:0) + Phosphate; enzyme: Phosphatidate phosphatase LPIN1 (Lpin1)
6. Tetracosanoyl-CoA + DG(20:3(8Z,11Z,14Z)/24:0/0:0) => Coenzyme A + TG(20:3(8Z,11Z,14Z)/24:0/24:0); enzyme: Diacylglycerol O-acyltransferase 1 (Dgat1)

Linked pathways:
Glycolysis via Dihydroxyacetone phosphate

Proteins:
Diacylglycerol O-acyltransferase 1 (Dgat1, Q9Z2A7); Glycerol-3-phosphate acyltransferase 1, mitochondrial (Gpam, Q61586); Phosphatidate phosphatase LPIN1 (Lpin1, Q91ZP3); 1-acyl-sn-glycerol-3-phosphate acyltransferase beta (Agpat2, Q8K3K7); Glycerol-3-phosphate dehydrogenase [NAD(+)], cytoplasmic (Gpd1, P13707)

Metabolites:
Coenzyme A; DG(20:3(8Z,11Z,14Z)/24:0/0:0); Dihomo-gamma-Linolenoyl-CoA; Dihydroxyacetone phosphate; Glycerol 3-phosphate; Hydrogen Ion; LPA(20:3(8Z,11Z,14Z)/0:0); NAD; NADH; PA(20:3(8Z,11Z,14Z)/24:0); Phosphate; TG(20:3(8Z,11Z,14Z)/24:0/24:0); Tetracosanoyl-CoA; Water

References:
PMID 8944226, PMID 3027100, PMID 3755721, PMID 3015943, PMID 11792863, PMID 11138012, PMID 16141072